Galactose metabolism in Mycobacterium bovis BCG str. Mexico
Subsystem of Path2Models BMID000000140279, a genome-scale metabolic model of Mycobacterium bovis BCG str. Mexico. It holds 15 reactions and 21 genes.
The model assigns no subsystems; reactions are grouped by the KEGG pathway of their KEGG reaction, so a group may be only a fragment of its pathway. Arrows are two-way because the pipeline did not curate directions.

1. alpha-D-Glucose 1-phosphate 1,6-phosphomutase (MNXR34277_i), EC 5.4.2.10, 5.4.2.2, 5.4.2.5, 5.4.2.6, 5.4.2.8
   alpha-D-glucose 6-phosphate(2-) <=> alpha-D-glucose 1-phosphate(2-)  (intracellular)
   Genes: BCGMEX_3090c or MetaCyc_GJXR_3131_MONOMER

2. UTP:alpha-D-glucose-1-phosphate uridylyltransferase (MNXR37123_i), EC 2.7.7.9
   H(+) + diphosphate(3-) + UDP-D-glucose(2-) <=> H(+) + UTP (3-) + alpha-D-glucose 1-phosphate(2-)  (intracellular)
   Genes: BCGMEX_1020 or MetaCyc_GJXR_1034_MONOMER

3. UDP-glucose:alpha-D-galactose-1-phosphate uridylyltransferase (MNXR56013_i), EC 2.7.7.12
   alpha-D-galactose 1-phosphate(2-) + UDP-D-glucose(2-) <=> alpha-D-glucose 1-phosphate(2-) + UDP-alpha-D-galactose  (intracellular)
   Genes: BCGMEX_0636 or MetaCyc_GJXR_641_MONOMER

4. UDP-glucose 4-epimerase (MNXR55998_i), EC 5.1.3.2
   UDP-D-glucose(2-) <=> UDP-alpha-D-galactose  (intracellular)
   Genes: BCGMEX_0515 or BCGMEX_0551 or BCGMEX_3690c or MetaCyc_GJXR_519_MONOMER or MetaCyc_GJXR_555_MONOMER or MetaCyc_GJXR_838_MONOMER or MetaCyc_GJXR_3733_MONOMER

5. UTP:alpha-D-galactose-1-phosphate uridylyltransferase (MNXR55540_i), EC 2.7.7.10
   H(+) + diphosphate(3-) + UDP-alpha-D-galactose <=> H(+) + UTP (3-) + alpha-D-galactose 1-phosphate(2-)  (intracellular)
   Genes: BCGMEX_0636 or MetaCyc_GJXR_641_MONOMER

6. ATP:D-galactose 1-phosphotransferase (MNXR32659_i), EC 2.7.1.6
   H(+) + alpha-D-galactose 1-phosphate(2-) + ADP <=> ATP + D-galactopyranose  (intracellular)
   Genes: BCGMEX_0637

7. UTP:D-Tagatose 6-phosphate 1-phosphotransferase (MNXR59464_i), EC 2.7.1.11
   2 H(+) + D-tagatose 1,6-bisphosphate + UDP <=> UTP (3-) + D-tagatofuranose 6-phosphate(2-)  (intracellular)
   Genes: BCGMEX_2032c or BCGMEX_3028c

8. ATP:D-tagatose-6-phosphate 1-phosphotransferase (MNXR4173_i), EC 2.7.1.11, 2.7.1.144, 2.7.1.145, 2.7.1.56
   H(+) + D-tagatose 1,6-bisphosphate + ADP <=> ATP + D-tagatofuranose 6-phosphate(2-)  (intracellular)
   Genes: BCGMEX_2032c or BCGMEX_3028c

9. CTP:D-Tagatose 6-phosphate 1-phosphotransferase (MNXR59463_i), EC 2.7.1.11
   2 H(+) + D-tagatose 1,6-bisphosphate + CDP <=> CTP(3-) + D-tagatofuranose 6-phosphate(2-)  (intracellular)
   Genes: BCGMEX_2032c or BCGMEX_3028c

10. ITP:D-Tagatose 6-phosphate 1-phosphotransferase (MNXR59465_i), EC 2.7.1.11
   2 H(+) + D-tagatose 1,6-bisphosphate + IDP <=> ITP(3-) + D-tagatofuranose 6-phosphate(2-)  (intracellular)
   Genes: BCGMEX_2032c or BCGMEX_3028c

11. UDP-D-galactopyranose furanomutase (MNXR55999_i), EC 5.4.99.9
   UDP-alpha-D-galactose <=> UDP-alpha-D-galactofuranose  (intracellular)
   Genes: MetaCyc_GJXR_3922_MONOMER

12. ATP:alpha-D-glucose 6-phosphotransferase (MNXR14890_i), EC 2.7.1.1, 2.7.1.2
   H(+) + alpha-D-glucose 6-phosphate(2-) + ADP <=> ATP + alpha-D-glucose  (intracellular)
   Genes: BCGMEX_0670 or BCGMEX_2708

13. alpha-D-Glucose 6-phosphate phosphohydrolase (MNXR14892_i), EC 3.1.3.9
   H2O + alpha-D-glucose 6-phosphate(2-) <=> phosphate + alpha-D-glucose  (intracellular)
   Genes: BCGMEX_0670 or BCGMEX_2708

14. sucrose glucohydrolase (MNXR55928_i), EC 3.2.1.10, 3.2.1.20, 3.2.1.26, 3.2.1.48
   sucrose + H2O <=> beta-D-fructofuranose + D-glucopyranose  (intracellular)
   Genes: BCGMEX_2482

15. N-acetyl-D-galactosamine 6-phosphate amidohydrolase (MNXR59797_i), EC 3.5.1.25
   H2O + N-acetyl-D-galactosamine 6-phosphate <=> acetate + D-galactosamine 6-phosphate  (intracellular)
   Genes: MetaCyc_GJXR_3443_MONOMER

Genes: BCGMEX_3090c, MetaCyc_GJXR_3131_MONOMER, BCGMEX_0670, BCGMEX_2708, BCGMEX_1020, MetaCyc_GJXR_1034_MONOMER, BCGMEX_2032c, BCGMEX_3028c, BCGMEX_2482, BCGMEX_0515, BCGMEX_0551, BCGMEX_3690c, MetaCyc_GJXR_519_MONOMER, MetaCyc_GJXR_555_MONOMER, MetaCyc_GJXR_838_MONOMER, MetaCyc_GJXR_3733_MONOMER, BCGMEX_0636, MetaCyc_GJXR_641_MONOMER, BCGMEX_0637, MetaCyc_GJXR_3922_MONOMER, MetaCyc_GJXR_3443_MONOMER